AGORA2 Escherichia coli 88 0221: N-glycan degradation
Organism: Escherichia coli 88 0221
8 reactions and 9 genes.

reaction | equation | compartment | EC | gene rule | PMID
ANANBGANANT: CMP-N-acetylneuraminate:alpha-N-acetylneuraminyl-2,3-beta-D-galactoside alpha-2,8-N-acetylneuraminyltransferase | CMP-N-acetyl-beta-neuraminate(2-) + alpha-N-acetylneuraminosyl-(2->3)-beta-D-galactosyl-(1->4)-beta-D-glucosylceramide(1-) <=> CMP + GD3 + H+ | cytosol | - | BD07_RS20350 or WP_000347215.1 | -
ANANGAANT: CMP-N-acetylneuraminate:alpha-N-acetylneuraminyl-2,3-beta-D-galactoside alpha-2,8-N-acetylneuraminyltransferase | alpha-N-Acetylneuraminyl-2,3-beta-D-galactosyl-R + CMP-N-acetyl-beta-neuraminate(2-) <=> alpha-N-Acetylneuraminyl-2,8-alpha-N-acetylneuraminyl-2,3-beta-D- galactosyl-R + CMP + H+ | cytosol | - | WP_000347215.1 or BD07_RS20350 | -
ANH: Acylneuraminyl hydrolase | N-acetylneuraminate + GT1b <=> GQ1 + H2O | cytosol | - | WP_000871478.1 | -
ANMNLH: Acylneuraminyl hydrolase | N-acetylneuraminate + D-galactosyl-N-acylsphingosine + H+ <=> N-Acetylneuraminyl-Galactosylceramide + H2O | cytosol | - | WP_000871478.1 | -
BGALPPH: beta-L-galactose-1-phosphate phosphohydrolase | D-galactopyranose 1-phosphate + H2O <=> L-Galactose + phosphate | cytosol | - | WP_001302045.1 | -
DCLMPDOH: Dolichyl-beta-D-mannosyl-phosphate dolichylphosphohydrolase | Dolichyl phosphate D-mannose, human liver homolog + 10 H2O <=> dolichyl phosphate(2-) + 10 H+ + 10 D-Mannose | cytosol | - | WP_001302384.1 | -
GAGDGGCGH: D-Galactosyl-N-acetyl-D-galactosaminyl-(N-acetylneuraminyl)-D- galactosyl-D-glucosylceramide galactohydrolase | ganglioside GM1 + H2O <=> N-Acetyl-D-galactosaminyl-1,4-beta-N-acetylneuraminyl-2,3-alpha-D- galactosyl-1,4-beta-D-glucosylceramide + D-Galactose | cytosol | - | BD07_RS20720 or WP_000177947.1 | -
GALGGT: UDP-alpha-D-galactose:D-galactosyl-(1->4)-beta-D-glucosyl-R 3-beta-galactosyltransferase | D-Galactosyl-1,4-beta-D-glucosyl-R + UDP-D-galactose(2-) <=> D-Galactosyl-1,3-beta-D-galactosyl-1,4-beta-D-glucosyl-R + H+ + UDP | cytosol | - | BD07_RS21720 or WP_000139661.1 | -

Genes: BD07_RS20350, WP_000347215.1, WP_000871478.1, WP_001302045.1, WP_001302384.1, BD07_RS20720, WP_000177947.1, BD07_RS21720, WP_000139661.1